A KEGG organism pathway
Organism: Bifidobacterium longum subsp. longum BBMN68 (Prokaryotes > Bacteria > Actinomycetota > Bifidobacterium) (part 2 of 2)
Derived from the reference map by orthology, which does not show that the pathway is active here.

[Further reactions]
* L-Tyrosine <=> 3-(4-Hydroxyphenyl)pyruvate. L-Tyrosine + 2-Oxoglutarate <=> 3-(4-Hydroxyphenyl)pyruvate + L-Glutamate (R00734, EC 2.6.1.1, 2.6.1.9). Catalysed by aspartate aminotransferase: BBMN68_1544; histidinol-phosphate aminotransferase: hisC; aspartate aminotransferase: BBMN68_522.
* Dimethylallyl diphosphate <=> tRNA containing 6-isopentenyladenosine. Dimethylallyl diphosphate + tRNA adenine <=> Diphosphate + tRNA containing 6-isopentenyladenosine (R01122, EC 2.5.1.75). Catalysed by tRNA dimethylallyltransferase: miaA (BBMN68_298).
* Dimethylallyl diphosphate <=> 1-Hydroxy-2-methyl-2-butenyl 4-diphosphate. Dimethylallyl diphosphate + 2 Oxidized ferredoxin + H2O <=> 1-Hydroxy-2-methyl-2-butenyl 4-diphosphate + 2 Reduced ferredoxin + 2 H+ (R08210, EC 1.17.7.4). Catalysed by 4-hydroxy-3-methylbut-2-en-1-yl diphosphate reductase: lytB.
* L-Valine <=> 3-Methyl-2-oxobutanoic acid. L-Valine + Pyruvate <=> 3-Methyl-2-oxobutanoic acid + L-Alanine (R01215, EC 2.6.1.66). Catalysed by alanine-synthesizing transaminase: BBMN68_404.
* 2-Oxoglutarate <=> Succinyl-CoA. 2-Oxoglutarate + CoA + NAD+ <=> Succinyl-CoA + CO2 + NADH + H+ (R08549, EC 1.2.1.105). Catalysed by dihydrolipoyl dehydrogenase: lpd1.
* L-Glutamate <=> 2-Oxoglutarate. 2 L-Glutamate + NADP+ <=> L-Glutamine + 2-Oxoglutarate + NADPH + H+ (R00114, EC 1.4.1.13). Catalysed by glutamate synthase (NADPH) large chain: gltB (BBMN68_573); glutamate synthase (NADPH) small chain: gltD1 (BBMN68_572).
* L-Glutamate <=> L-Glutamyl 5-phosphate. ATP + L-Glutamate <=> ADP + L-Glutamyl 5-phosphate (R00239, EC 2.7.2.11). Catalysed by glutamate 5-kinase: proB (BBMN68_1543).
* L-Glutamate <=> N-Acetyl-L-glutamate. Acetyl-CoA + L-Glutamate <=> CoA + N-Acetyl-L-glutamate (R00259, EC 2.3.1.1). Catalysed by glutamate N-acetyltransferase / amino-acid N-acetyltransferase: argJ (BBMN68_814).
* N-Acetyl-L-glutamate <=> N-Acetyl-L-glutamate 5-phosphate. ATP + N-Acetyl-L-glutamate <=> ADP + N-Acetyl-L-glutamate 5-phosphate (R02649, EC 2.7.2.8). Catalysed by acetylglutamate kinase: argB (BBMN68_813).
* 3-Phospho-D-glycerate <=> 3-Phospho-D-glyceroyl phosphate. ATP + 3-Phospho-D-glycerate <=> ADP + 3-Phospho-D-glyceroyl phosphate (R01512, EC 2.7.2.3). Catalysed by phosphoglycerate kinase: pgk (BBMN68_399).
* 3-Phospho-D-glycerate <=> 3-Phosphonooxypyruvate. 3-Phospho-D-glycerate + NAD+ <=> 3-Phosphonooxypyruvate + NADH + H+ (R01513, EC 1.1.1.95). Catalysed by D-3-phosphoglycerate dehydrogenase / 2-oxoglutarate reductase: serA2 (BBMN68_198).
* L-Serine <=> Pyruvate. L-Serine <=> Pyruvate + Ammonia (R00220, EC 4.3.1.17, 4.3.1.19). Catalysed by L-serine dehydratase: sdaA (BBMN68_766); threonine dehydratase: ilvA (BBMN68_1431).
* L-Serine <=> O-Phospho-L-serine. O-Phospho-L-serine + H2O <=> L-Serine + Orthophosphate (R00582, EC 3.1.3.3). Catalysed by phosphoserine phosphatase: serB2 (BBMN68_20).
* O-Phospho-L-serine <=> 3-Phosphonooxypyruvate. O-Phospho-L-serine + 2-Oxoglutarate <=> 3-Phosphonooxypyruvate + L-Glutamate (R04173, EC 2.6.1.52). Catalysed by phosphoserine aminotransferase: serC (BBMN68_1690).
* L-Serine <=> L-Cysteine. L-Serine + Hydrogen sulfide <=> L-Cysteine + H2O (R00891, EC 4.2.1.22). Catalysed by cystathionine beta-synthase: cysK (BBMN68_918).
* L-Serine <=> L-Cystathionine. L-Serine + L-Homocysteine <=> L-Cystathionine + H2O (R01290, EC 4.2.1.22). Catalysed by cystathionine beta-synthase: cysK.
* L-Cystathionine <=> L-Homocysteine. L-Cystathionine + H2O <=> L-Homocysteine + Ammonia + Pyruvate (R01286, EC 4.4.1.13). Catalysed by cysteine-S-conjugate beta-lyase: metC1 (BBMN68_124); cysteine-S-conjugate beta-lyase: malY1 (BBMN68_1526), malY2 (BBMN68_1814).
* 2-(2'-Methylthio)ethylmalic acid <=> 3-(2'-Methylthio)ethylmalic acid (R08620, EC 4.2.1.170). Catalysed by 3-isopropylmalate/(R)-2-methylmalate dehydratase large subunit: leuC.
* 2-Oxo-5-methylthiopentanoic acid <=> Homomethionine. 2-Oxo-5-methylthiopentanoic acid + L-Amino acid <=> Homomethionine + 2-Oxo acid (R08622, EC 2.6.1.-). Catalysed by branched-chain amino acid aminotransferase: ilvE.
* L-Homocysteine <=> L-Methionine. 5-Methyltetrahydropteroyltri-L-glutamate + L-Homocysteine <=> Tetrahydropteroyltri-L-glutamate + L-Methionine (R04405, EC 2.1.1.14). Catalysed by 5-methyltetrahydropteroyltriglutamate--homocysteine methyltransferase: metE (BBMN68_538).
* D-Glycerate <=> 2-Phospho-D-glycerate. D-Glycerate + ATP <=> 2-Phospho-D-glycerate + ADP (R08572, EC 2.7.1.165). Catalysed by glycerate 2-kinase: BBMN68_585.
* 2-Phospho-D-glycerate <=> Phosphoenolpyruvate. 2-Phospho-D-glycerate <=> Phosphoenolpyruvate + H2O (R00658, EC 4.2.1.11). Catalysed by enolase 1/2/3: eno (BBMN68_771).
* 2-Phospho-D-glycerate <=> 3-Phospho-D-glycerate (R01518, EC 5.4.2.11). Catalysed by 2,3-bisphosphoglycerate-dependent phosphoglycerate mutase: gpmA (BBMN68_1687), BBMN68_352.
* Ammonia <=> L-Glutamine. L-Glutamine + H2O <=> L-Glutamate + Ammonia (R00256, EC 6.3.5.5). Catalysed by carbamoyl-phosphate synthase large subunit: carB; carbamoyl-phosphate synthase small subunit: carA.
* L-Proline <=> (S)-1-Pyrroline-5-carboxylate. L-Proline + NAD+ <=> (S)-1-Pyrroline-5-carboxylate + NADH + H+ (R01248, EC 1.5.1.2). Catalysed by pyrroline-5-carboxylate reductase: proC (BBMN68_675).
* L-Proline <=> (S)-1-Pyrroline-5-carboxylate. L-Proline + NADP+ <=> (S)-1-Pyrroline-5-carboxylate + NADPH + H+ (R01251, EC 1.5.1.2). Catalysed by pyrroline-5-carboxylate reductase: proC.
* Links sn-Glycerol 3-phosphate and Glycerol. sn-Glycerol 3-phosphate + H2O <=> Glycerol + Orthophosphate (R00841, EC 3.1.3.21). Catalysed by glycerol-1-phosphatase: nagD (BBMN68_800).
* Links D-Glyceraldehyde and D-Glycerate. D-Glyceraldehyde + NAD+ + H2O <=> D-Glycerate + NADH + H+ (R01752, EC 1.2.1.3). Catalysed by aldehyde dehydrogenase (NAD+): putA1.
* Phosphatidate <=> CDP-diacylglycerol. CTP + Phosphatidate <=> Diphosphate + CDP-diacylglycerol (R01799, EC 2.7.7.41). Catalysed by phosphatidate cytidylyltransferase: cdsA (BBMN68_375).
* Phosphatidate <=> 1-Acyl-sn-glycerol 3-phosphate. Phosphatidate + CoA <=> 1-Acyl-sn-glycerol 3-phosphate + Acyl-CoA (R02241, EC 2.3.1.51). Catalysed by 1-acyl-sn-glycerol-3-phosphate acyltransferase: plsC1 (BBMN68_315).
* L-Glutamate 5-semialdehyde <=> L-Glutamyl 5-phosphate. L-Glutamate 5-semialdehyde + Orthophosphate + NADP+ <=> L-Glutamyl 5-phosphate + NADPH + H+ (R03313, EC 1.2.1.41). Catalysed by glutamate-5-semialdehyde dehydrogenase: proA (BBMN68_780).
* N-Acetyl-L-glutamate 5-semialdehyde <=> N-Acetyl-L-glutamate 5-phosphate. N-Acetyl-L-glutamate 5-semialdehyde + Orthophosphate + NADP+ <=> N-Acetyl-L-glutamate 5-phosphate + NADPH + H+ (R03443, EC 1.2.1.38). Catalysed by N-acetyl-gamma-glutamyl-phosphate reductase: argC (BBMN68_815).
* S-Adenosylmethioninamine + Putrescine <=> Spermidine. S-Adenosylmethioninamine + Putrescine <=> 5'-Methylthioadenosine + Spermidine (R01920, EC 2.5.1.16). Catalysed by spermidine synthase: speE (BBMN68_256).
* sn-Glycerol 3-phosphate <=> Glycerone phosphate. sn-Glycerol 3-phosphate + NAD+ <=> Glycerone phosphate + NADH + H+ (R00842, EC 1.1.1.94). Catalysed by glycerol-3-phosphate dehydrogenase (NAD(P)+): gpsA (BBMN68_1108).
* sn-Glycerol 3-phosphate <=> Glycerone phosphate. sn-Glycerol 3-phosphate + NADP+ <=> Glycerone phosphate + NADPH + H+ (R00844, EC 1.1.1.94). Catalysed by glycerol-3-phosphate dehydrogenase (NAD(P)+): gpsA.
* D-Ribulose 5-phosphate <=> D-Xylulose 5-phosphate (R01529, EC 5.1.3.1). Catalysed by ribulose-phosphate 3-epimerase: rpe (BBMN68_466).
* D-Fructose 1,6-bisphosphate <=> Glycerone phosphate + D-Glyceraldehyde 3-phosphate (R01068, EC 4.1.2.13). Catalysed by fructose-bisphosphate aldolase, class II: fba (BBMN68_1277).
* D-Glyceraldehyde 3-phosphate <=> Glycerone phosphate (R01015, EC 5.3.1.1). Catalysed by triosephosphate isomerase (TIM): tpiA (BBMN68_400).
* D-Glyceraldehyde 3-phosphate <=> 3-Phospho-D-glyceroyl phosphate. D-Glyceraldehyde 3-phosphate + Orthophosphate + NAD+ <=> 3-Phospho-D-glyceroyl phosphate + NADH + H+ (R01061, EC 1.2.1.12). Catalysed by glyceraldehyde 3-phosphate dehydrogenase (phosphorylating): gapA (BBMN68_254).
* D-Glyceraldehyde 3-phosphate + D-Fructose 6-phosphate <=> D-Erythrose 4-phosphate + D-Xylulose 5-phosphate. D-Fructose 6-phosphate + D-Glyceraldehyde 3-phosphate <=> D-Erythrose 4-phosphate + D-Xylulose 5-phosphate (R01067, EC 2.2.1.1). Catalysed by transketolase: tktA (BBMN68_408).
* D-Glyceraldehyde 3-phosphate + Sedoheptulose 7-phosphate <=> D-Xylulose 5-phosphate + D-Ribose 5-phosphate. Sedoheptulose 7-phosphate + D-Glyceraldehyde 3-phosphate <=> D-Ribose 5-phosphate + D-Xylulose 5-phosphate (R01641, EC 2.2.1.1). Catalysed by transketolase: tktA.
* D-Ribose 5-phosphate <=> 5-Phospho-alpha-D-ribose 1-diphosphate. ATP + D-Ribose 5-phosphate <=> AMP + 5-Phospho-alpha-D-ribose 1-diphosphate (R01049, EC 2.7.6.1). Catalysed by ribose-phosphate pyrophosphokinase: prsA2 (BBMN68_1158), prsA1 (BBMN68_724).
* D-Ribose 5-phosphate <=> D-Ribulose 5-phosphate (R01056, EC 5.3.1.6). Catalysed by ribose 5-phosphate isomerase A: rpiA (BBMN68_1657).
* D-Glyceraldehyde 3-phosphate + Sedoheptulose 7-phosphate <=> D-Erythrose 4-phosphate + D-Fructose 6-phosphate. Sedoheptulose 7-phosphate + D-Glyceraldehyde 3-phosphate <=> D-Erythrose 4-phosphate + D-Fructose 6-phosphate (R08575, EC 2.2.1.2). Catalysed by transaldolase: mipB (BBMN68_407).
* 2-Oxoadipate <=> Glutaryl-CoA. 2-Oxoadipate + CoA + NAD+ <=> Glutaryl-CoA + CO2 + NADH + H+ (R01933, EC 1.2.1.-). Catalysed by dihydrolipoyl dehydrogenase: lpd1.
* Indole <=> L-Tryptophan. L-Serine + Indole <=> L-Tryptophan + H2O (R00674, EC 4.2.1.20). Catalysed by tryptophan synthase alpha chain: trpA; tryptophan synthase beta chain: trpBC.
* Propanoyl-CoA <=> (S)-Methylmalonyl-CoA. ATP + Propanoyl-CoA + HCO3- <=> ADP + Orthophosphate + (S)-Methylmalonyl-CoA (R01859, EC 6.4.1.3). Catalysed by propionyl-CoA carboxylase beta subunit: BBMN68_1557; acetyl-CoA/propionyl-CoA/long-chain acyl-CoA carboxylase, biotin carboxylase, biotin carboxyl carrier protein: BBMN68_1556, BBMN68_891.
* Prephenate <=> 3-(4-Hydroxyphenyl)pyruvate. Prephenate + NAD+ <=> 3-(4-Hydroxyphenyl)pyruvate + CO2 + NADH + H+ (R01728, EC 1.3.1.12). Catalysed by prephenate dehydrogenase: pdhA (BBMN68_274).
* Isocitrate <=> Oxalosuccinate. Isocitrate + NADP+ <=> Oxalosuccinate + NADPH + H+ (R01899, EC 1.1.1.42). Catalysed by isocitrate dehydrogenase: icd (BBMN68_366).
* Oxalosuccinate <=> 2-Oxoglutarate. Oxalosuccinate <=> 2-Oxoglutarate + CO2 (R00268, EC 1.1.1.42). Catalysed by isocitrate dehydrogenase: icd.
* D-Glucose 1-phosphate <=> alpha-D-Glucose 6-phosphate (R00959, EC 5.4.2.2). Catalysed by phosphoglucomutase: pgm (BBMN68_1663).
* alpha-D-Glucose 6-phosphate <=> beta-D-Glucose 6-phosphate (R02739, EC 5.1.3.15, 5.3.1.9). Catalysed by glucose-6-phosphate 1-epimerase: BBMN68_1208; glucose-6-phosphate isomerase: pgi (BBMN68_1041).
* beta-D-Glucose 6-phosphate <=> D-Glucono-1,5-lactone 6-phosphate. beta-D-Glucose 6-phosphate + NADP+ <=> D-Glucono-1,5-lactone 6-phosphate + NADPH + H+ (R02736, EC 1.1.1.363, 1.1.1.49). Catalysed by glucose-6-phosphate 1-dehydrogenase: zwf (BBMN68_1185).
* D-Glucono-1,5-lactone 6-phosphate <=> 6-Phospho-D-gluconate. D-Glucono-1,5-lactone 6-phosphate + H2O <=> 6-Phospho-D-gluconate (R02035, EC 3.1.1.31). Catalysed by 6-phosphogluconolactonase: magB (BBMN68_1187).
* 6-Phospho-D-gluconate <=> D-Ribulose 5-phosphate. 6-Phospho-D-gluconate + NADP+ <=> D-Ribulose 5-phosphate + CO2 + NADPH + H+ (R01528, EC 1.1.1.44). Catalysed by 6-phosphogluconate dehydrogenase: gnd (BBMN68_1188).
* 6-Phospho-D-gluconate <=> D-Ribulose 5-phosphate. 6-Phospho-D-gluconate + NAD+ <=> D-Ribulose 5-phosphate + CO2 + NADH + H+ (R10221, EC 1.1.1.343). Catalysed by 6-phosphogluconate dehydrogenase: gnd.
* beta-D-Glucose 6-phosphate <=> D-Glucono-1,5-lactone 6-phosphate. beta-D-Glucose 6-phosphate + NAD+ <=> D-Glucono-1,5-lactone 6-phosphate + NADH + H+ (R10907, EC 1.1.1.363). Catalysed by glucose-6-phosphate 1-dehydrogenase: zwf.
* alpha-D-Glucose 6-phosphate <=> beta-D-Fructose 6-phosphate (R02740, EC 5.3.1.9). Catalysed by glucose-6-phosphate isomerase: pgi.
* alpha-D-Glucose 6-phosphate <=> D-Fructose 6-phosphate (R13199, EC 5.3.1.9). Catalysed by glucose-6-phosphate isomerase: pgi.
* D-Glucose 1-phosphate <=> D-Glucose 6-phosphate (R08639, EC 5.4.2.2). Catalysed by phosphoglucomutase: pgm.
* D-Glucose 6-phosphate <=> D-Glucose. ATP + D-Glucose <=> ADP + D-Glucose 6-phosphate (R00299, EC 2.7.1.2). Catalysed by glucokinase: BBMN68_1723, BBMN68_232.
* D-Gluconic acid <=> 6-Phospho-D-gluconate. ATP + D-Gluconic acid <=> ADP + 6-Phospho-D-gluconate (R01737, EC 2.7.1.12). Catalysed by gluconokinase: gntK2 (BBMN68_1351).
* D-Glucose 6-phosphate <=> D-Fructose 6-phosphate (R00771, EC 5.3.1.9). Catalysed by glucose-6-phosphate isomerase: pgi.
* 1D-myo-Inositol 3-phosphate <=> myo-Inositol. 1D-myo-Inositol 3-phosphate + H2O <=> myo-Inositol + Orthophosphate (R01187, EC 3.1.3.25). Catalysed by myo-inositol-1(or 4)-monophosphatase: suhB (BBMN68_24).
* Starch <=> D-Glucose 1-phosphate. Starch + Orthophosphate <=> Amylose + D-Glucose 1-phosphate (R02111, EC 2.4.1.1). Catalysed by glycogen phosphorylase: glgP (BBMN68_1325); 4-alpha-glucanotransferase: malQ1 (BBMN68_1259), malQ2 (BBMN68_1607).
* Starch <=> Maltose + Dextrin. Starch <=> Dextrin + Maltose (R02112, EC 3.2.1.133). Catalysed by cyclomaltodextrinase / maltogenic alpha-amylase / neopullulanase: amyA (BBMN68_650).
* Maltodextrin <=> Maltose. Maltodextrin + H2O <=> Maltose (R11262, EC 3.2.1.133). Catalysed by cyclomaltodextrinase / maltogenic alpha-amylase / neopullulanase: amyA.
* L-Homoserine <=> O-Succinyl-L-homoserine. Succinyl-CoA + L-Homoserine <=> CoA + O-Succinyl-L-homoserine (R01777, EC 2.3.1.46). Catalysed by homoserine O-succinyltransferase/O-acetyltransferase: metA (BBMN68_1125).
* O-Succinyl-L-homoserine <=> Succinate + L-Cystathionine. O-Succinyl-L-homoserine + L-Cysteine <=> L-Cystathionine + Succinate (R03260, EC 2.5.1.48). Catalysed by cystathionine gamma-synthase: metC3 (BBMN68_917).
* Succinate <=> Succinyl-CoA. ATP + Succinate + CoA <=> ADP + Orthophosphate + Succinyl-CoA (R00405, EC 6.2.1.5). Catalysed by succinyl-CoA synthetase alpha subunit: sucD (BBMN68_423); succinyl-CoA synthetase beta subunit: sucC (BBMN68_422).
* Succinate <=> Fumarate. Quinone + Succinate <=> Hydroquinone + Fumarate (R02164, EC 1.3.5.1). Catalysed by succinate dehydrogenase flavoprotein subunit: sdhA (BBMN68_686); succinate dehydrogenase iron-sulfur subunit: frdB (BBMN68_687).
* L-Threonine <=> Glycine. L-Threonine <=> Glycine + Acetaldehyde (R00751, EC 4.1.2.48). Catalysed by threonine aldolase: gly1 (BBMN68_850).
* L-Threonine <=> 2-Oxobutanoate. L-Threonine <=> 2-Oxobutanoate + Ammonia (R00996, EC 4.3.1.19). Catalysed by threonine dehydratase: ilvA.
* Aminofructose 6-phosphate <=> Iminoerythrose 4-phosphate. Aminofructose 6-phosphate + D-Ribose 5-phosphate <=> Iminoerythrose 4-phosphate + Sedoheptulose 7-phosphate (R06590, EC 2.2.1.1). Catalysed by transketolase: tktA.
* AMP <=> ADP. ATP + AMP <=> 2 ADP (R00127, EC 2.7.4.3). Catalysed by adenylate kinase: adk (BBMN68_1636).
* IMP <=> 1-(5'-Phosphoribosyl)-5-formamido-4-imidazolecarboxamide. IMP + H2O <=> 1-(5'-Phosphoribosyl)-5-formamido-4-imidazolecarboxamide (R01127, EC 3.5.4.10). Catalysed by phosphoribosylaminoimidazolecarboxamide formyltransferase / IMP cyclohydrolase: purH (BBMN68_424).
* IMP <=> Xanthosine 5'-phosphate. IMP + NAD+ + H2O <=> Xanthosine 5'-phosphate + NADH + H+ (R01130, EC 1.1.1.205). Catalysed by IMP dehydrogenase: guaB (BBMN68_1755), BBMN68_367.
* Xanthosine 5'-phosphate <=> Xanthine. Xanthosine 5'-phosphate + Diphosphate <=> Xanthine + 5-Phospho-alpha-D-ribose 1-diphosphate (R02142, EC 2.4.2.22, 2.4.2.8). Catalysed by hypoxanthine phosphoribosyltransferase: hpt (BBMN68_1714); xanthine phosphoribosyltransferase: apt2 (BBMN68_631).
* L-Asparagine <=> L-Aspartate. L-Asparagine + H2O <=> L-Aspartate + Ammonia (R00485, EC 3.5.1.1). Catalysed by L-asparaginase / beta-aspartyl-peptidase: BBMN68_904.
* (S)-Lactate <=> Pyruvate. (S)-Lactate + NAD+ <=> Pyruvate + NADH + H+ (R00703, EC 1.1.1.27). Catalysed by L-lactate dehydrogenase: ldh (BBMN68_193), BBMN68_402.
* Ethanol <=> Acetaldehyde. Ethanol + NAD+ <=> Acetaldehyde + NADH + H+ (R00754, EC 1.1.1.1). Catalysed by acetaldehyde dehydrogenase / alcohol dehydrogenase: putA2 (BBMN68_1612).
* 5-Phosphoribosylamine <=> 5-Phospho-alpha-D-ribose 1-diphosphate. 5-Phosphoribosylamine + Diphosphate + L-Glutamate <=> L-Glutamine + 5-Phospho-alpha-D-ribose 1-diphosphate + H2O (R01072, EC 2.4.2.14). Catalysed by amidophosphoribosyltransferase: purF (BBMN68_869).
* L-Leucine <=> 4-Methyl-2-oxopentanoate. L-Leucine + 2-Oxoglutarate <=> 4-Methyl-2-oxopentanoate + L-Glutamate (R01090, EC 2.6.1.42). Catalysed by branched-chain amino acid aminotransferase: ilvE.
* alpha-D-Glucose <=> beta-D-Glucose (R01602, EC 5.1.3.3). Catalysed by aldose 1-epimerase: galM1 (BBMN68_250), galM2 (BBMN68_251).
* beta-D-Glucose <=> beta-D-Glucose 6-phosphate. ATP + beta-D-Glucose <=> ADP + beta-D-Glucose 6-phosphate (R01600, EC 2.7.1.2). Catalysed by glucokinase: BBMN68_1723, BBMN68_232.
* beta-D-Glucose <=> beta-D-Glucose 6-phosphate. Polyphosphate + beta-D-Glucose <=> Polyphosphate + beta-D-Glucose 6-phosphate (R02187, EC 2.7.1.63). Catalysed by polyphosphate glucokinase: BBMN68_87.
* alpha-D-Glucose <=> alpha-D-Glucose 6-phosphate. ATP + alpha-D-Glucose <=> ADP + alpha-D-Glucose 6-phosphate (R01786, EC 2.7.1.2). Catalysed by glucokinase: BBMN68_1723, BBMN68_232.
* alpha-D-Glucose <=> alpha-D-Glucose 6-phosphate. Polyphosphate + alpha-D-Glucose <=> Polyphosphate + alpha-D-Glucose 6-phosphate (R02189, EC 2.7.1.63). Catalysed by polyphosphate glucokinase: BBMN68_87.
* N-Acetylornithine <=> N-Acetyl-L-glutamate 5-semialdehyde. N-Acetylornithine + 2-Oxoglutarate <=> N-Acetyl-L-glutamate 5-semialdehyde + L-Glutamate (R02283, EC 2.6.1.11). Catalysed by acetylornithine/N-succinyldiaminopimelate aminotransferase: argD (BBMN68_812).
* Prunasin <=> Mandelonitrile. Prunasin + H2O <=> Mandelonitrile + D-Glucose (R02558, EC 3.2.1.21). Catalysed by beta-glucosidase: bglX2, BBMN68_1795.
* Prunasin <=> Amygdalin. Prunasin + D-Glucose <=> Amygdalin + H2O (R02985, EC 3.2.1.21). Catalysed by beta-glucosidase: bglX2, BBMN68_1795.
* 5-Phosphoribosylamine <=> 5'-Phosphoribosylglycinamide. ATP + 5-Phosphoribosylamine + Glycine <=> ADP + Orthophosphate + 5'-Phosphoribosylglycinamide (R04144, EC 6.3.4.13). Catalysed by phosphoribosylamine---glycine ligase: purD (BBMN68_871).
* 5'-Phosphoribosyl-N-formylglycinamide <=> 2-(Formamido)-N1-(5'-phosphoribosyl)acetamidine. ATP + 5'-Phosphoribosyl-N-formylglycinamide + L-Glutamine + H2O <=> ADP + Orthophosphate + 2-(Formamido)-N1-(5'-phosphoribosyl)acetamidine + L-Glutamate (R04463, EC 6.3.5.3). Catalysed by phosphoribosylformylglycinamidine synthase: purL (BBMN68_855).
* 2-(Formamido)-N1-(5'-phosphoribosyl)acetamidine <=> Aminoimidazole ribotide. ATP + 2-(Formamido)-N1-(5'-phosphoribosyl)acetamidine <=> ADP + Orthophosphate + Aminoimidazole ribotide (R04208, EC 6.3.3.1). Catalysed by phosphoribosylformylglycinamidine cyclo-ligase: purM (BBMN68_870).
* Aminoimidazole ribotide <=> 5-Carboxyamino-1-(5-phospho-D-ribosyl)imidazole. ATP + Aminoimidazole ribotide + HCO3- <=> ADP + Orthophosphate + 5-Carboxyamino-1-(5-phospho-D-ribosyl)imidazole (R07404, EC 6.3.4.18). Catalysed by 5-(carboxyamino)imidazole ribonucleotide synthase: purK (BBMN68_877).
* 5-Carboxyamino-1-(5-phospho-D-ribosyl)imidazole <=> 1-(5-Phospho-D-ribosyl)-5-amino-4-imidazolecarboxylate (R07405, EC 5.4.99.18). Catalysed by 5-(carboxyamino)imidazole ribonucleotide mutase: purE (BBMN68_878).
* 1-(5-Phospho-D-ribosyl)-5-amino-4-imidazolecarboxylate <=> 1-(5'-Phosphoribosyl)-5-amino-4-(N-succinocarboxamide)-imidazole. ATP + 1-(5-Phospho-D-ribosyl)-5-amino-4-imidazolecarboxylate + L-Aspartate <=> ADP + Orthophosphate + 1-(5'-Phosphoribosyl)-5-amino-4-(N-succinocarboxamide)-imidazole (R04591, EC 6.3.2.6). Catalysed by phosphoribosylaminoimidazole-succinocarboxamide synthase: purC (BBMN68_854).
* 1-(5'-Phosphoribosyl)-5-amino-4-(N-succinocarboxamide)-imidazole <=> 1-(5'-Phosphoribosyl)-5-amino-4-imidazolecarboxamide. 1-(5'-Phosphoribosyl)-5-amino-4-(N-succinocarboxamide)-imidazole <=> Fumarate + 1-(5'-Phosphoribosyl)-5-amino-4-imidazolecarboxamide (R04559, EC 4.3.2.2). Catalysed by adenylosuccinate lyase: purB (BBMN68_29).
* 1-(5'-Phosphoribosyl)-5-amino-4-imidazolecarboxamide <=> 1-(5'-Phosphoribosyl)-5-formamido-4-imidazolecarboxamide. 10-Formyltetrahydrofolate + 1-(5'-Phosphoribosyl)-5-amino-4-imidazolecarboxamide <=> Tetrahydrofolate + 1-(5'-Phosphoribosyl)-5-formamido-4-imidazolecarboxamide (R04560, EC 2.1.2.3). Catalysed by phosphoribosylaminoimidazolecarboxamide formyltransferase / IMP cyclohydrolase: purH.
* 5'-Phosphoribosylglycinamide <=> 5'-Phosphoribosyl-N-formylglycinamide. Formate + ATP + 5'-Phosphoribosylglycinamide <=> ADP + Orthophosphate + 5'-Phosphoribosyl-N-formylglycinamide (R06974, EC 6.3.1.21). Catalysed by phosphoribosylglycinamide formyltransferase 2: purT (BBMN68_852).
* Very-long-chain acyl-CoA <=> Very-long-chain alpha-carboxyacyl-CoA. ATP + Very-long-chain acyl-CoA + HCO3- <=> ADP + Orthophosphate + Very-long-chain alpha-carboxyacyl-CoA (R13256, EC 6.4.1.-). Catalysed by acetyl-CoA/propionyl-CoA/long-chain acyl-CoA carboxylase, biotin carboxylase, biotin carboxyl carrier protein: BBMN68_1556, BBMN68_891.
* Links Sinigrin and Sinigrin-6-phosphate. Sinigrin + Protein N(pi)-phospho-L-histidine <=> Sinigrin-6-phosphate + Protein histidine (R13791, EC 2.7.1.-). Catalysed by beta-glucoside PTS system EIICBA component: ptsG (BBMN68_1665).
* UDP-glucose <=> D-Glucose 1-phosphate. UTP + D-Glucose 1-phosphate <=> Diphosphate + UDP-glucose (R00289, EC 2.7.7.9). Catalysed by UTP--glucose-1-phosphate uridylyltransferase: BBMN68_428.
* D-Fructose <=> D-Fructose 6-phosphate. ATP + D-Fructose <=> ADP + D-Fructose 6-phosphate (R00760, EC 2.7.1.4). Catalysed by fructokinase: kdgK (BBMN68_230).
* Sucrose <=> D-Fructose. Sucrose + H2O <=> D-Fructose + D-Glucose (R00801, EC 3.2.1.20, 3.2.1.26). Catalysed by alpha-glucosidase: BBMN68_1261, BBMN68_1428; beta-fructofuranosidase: sacA (BBMN68_151).
* Enzyme N6-(dihydrolipoyl)lysine + NAD+ <=> Enzyme N6-(lipoyl)lysine + NADH + H+ (R07618, EC 1.8.1.4). Catalysed by dihydrolipoyl dehydrogenase: lpd1.

Name of this pathway: Biosynthesis of secondary metabolites - Bifidobacterium longum subsp. longum BBMN68
KEGG pathway blb01110

[Modules complete in this genome]
* Valine/isoleucine biosynthesis, pyruvate => valine / 2-oxobutanoate => isoleucine (M00019)
* Threonine biosynthesis, aspartate => homoserine => threonine (M00018)
* Leucine biosynthesis, 2-oxoisovalerate => 2-oxoisocaproate (M00432)
* dTDP-L-Rha biosynthesis, Glc-1P => dTDP-L-Rha (M00793)

[Related pathways]
* Glycolysis / Gluconeogenesis; Citrate cycle (TCA cycle); Pentose phosphate pathway; Ascorbate and aldarate metabolism; Ubiquinone and other terpenoid-quinone biosynthesis; Arginine biosynthesis; Purine metabolism; Alanine, aspartate and glutamate metabolism; Glycine, serine and threonine metabolism; Monobactam biosynthesis; Cysteine and methionine metabolism; Valine, leucine and isoleucine degradation; Valine, leucine and isoleucine biosynthesis; Lysine biosynthesis; Carbapenem biosynthesis; Histidine metabolism; Tryptophan metabolism; Phenylalanine, tyrosine and tryptophan biosynthesis; Novobiocin biosynthesis; Cyanoamino acid metabolism; Starch and sucrose metabolism; Streptomycin biosynthesis; Polyketide sugar unit biosynthesis; Acarbose and validamycin biosynthesis; Glycerophospholipid metabolism; Glyoxylate and dicarboxylate metabolism; Butanoate metabolism; Riboflavin metabolism; Pantothenate and CoA biosynthesis; Terpenoid backbone biosynthesis; Biosynthesis of various plant secondary metabolites
